Viral life cycle - HIV-1 - Yersinia pseudotuberculosis YPIII (serotype O:3)
KEGG pathway ypy03250
Organism: Yersinia pseudotuberculosis YPIII (serotype O:3) (Prokaryotes > Bacteria > Enterobacteria > Yersinia)
Derived from the reference map by orthology, which does not show that the pathway is active here.
Class: Genetic Information Processing > Information processing in viruses

Genes:
- YPK_0242: peptidyl-prolyl cis-trans isomerase cyclophilin type [K03767; EC 5.2.1.8]
